blankName (saracardoso/Metabolic_Models): Chondroitin sulfate degradation
Organism: Homo sapiens
44 reactions and 17 genes.

1. MAR07501
   chondroitin sulfate A (GalNAc4S-GlcA) proteoglycan + H2O => [protein]-L-serine + chondroitin sulfate A (GalNAc4S-GlcA), free chain  (lysosome)
   MetaNetX MNXR96921

2. MAR07502, EC 3.1.6.12
   chondroitin sulfate A (GalNAc4S-GlcA), free chain + H2O => chondroitin sulfate A (GalNAc4S-GlcA), degradation product 1 + H+ + sulfate  (lysosome)
   Genes: ARSB
   MetaNetX MNXR104179

3. MAR07504, EC 3.2.1.52
   chondroitin sulfate A (GalNAc4S-GlcA), degradation product 1 + H2O => chondroitin sulfate A (GalNAc4S-GlcA), degradation product 2 + N-acetylgalactosamine  (lysosome)
   Genes: HEXB or HEXD or HEXA
   MetaNetX MNXR101819

4. MAR07505, EC 3.2.1.31
   chondroitin sulfate A (GalNAc4S-GlcA), degradation product 2 + H2O => chondroitin sulfate A (GalNAc4S-GlcA), degradation product 3 + glucuronate  (lysosome)
   Genes: KL or GUSB
   MetaNetX MNXR100158

5. MAR07506, EC 3.1.6.12
   chondroitin sulfate A (GalNAc4S-GlcA), degradation product 3 + H2O => chondroitin sulfate A (GalNAc4S-GlcA), degradation product 4 + H+ + sulfate  (lysosome)
   Genes: ARSB
   MetaNetX MNXR104180

6. MAR07507, EC 3.2.1.35, 3.2.1.52
   chondroitin sulfate A (GalNAc4S-GlcA), degradation product 4 + H2O => chondroitin sulfate A (GalNAc4S-GlcA), degradation product 5 + N-acetylgalactosamine  (lysosome)
   Genes: HEXB or HYAL2 or HYAL4 or SPAM1 or HYAL1 or HEXD or HYAL3 or HEXA
   MetaNetX MNXR101828

7. MAR07508
   chondroitin sulfate A (GalNAc4S-GlcA), degradation product 5 + 4 H2O => D-xylose + 2 galactose + glucuronate + H+ + sulfate  (lysosome)
   MetaNetX MNXR101072

8. MAR07503, EC 3.2.1.35, 3.2.1.52
   chondroitin sulfate A (GalNAc4S-GlcA), free chain + 2 H2O => chondroitin sulfate A (GalNAc4S-GlcA), degradation product 2 + H+ + N-acetylgalactosamine + sulfate  (lysosome)
   Genes: HEXB or HYAL2 or HYAL4 or SPAM1 or HYAL1 or HEXD or HYAL3 or HEXA
   MetaNetX MNXR101846 Closed in the default model.

9. MAR07513
   chondroitin sulfate B - dermatan sulfate (IdoA2S-GalNAc4S) proteoglycan + H2O => [protein]-L-serine + chondroitin sulfate B - dermatan sulfate (IdoA2S-GalNAc4S), free chain  (lysosome)
   MetaNetX MNXR96922

10. MAR07514, EC 3.1.6.12
   chondroitin sulfate B - dermatan sulfate (IdoA2S-GalNAc4S), free chain + H2O => chondroitin sulfate B - dermatan sulfate (IdoA2S-GalNAc4S), degradation product 1 + H+ + sulfate  (lysosome)
   Genes: ARSB
   MetaNetX MNXR104181

11. MAR07516, EC 3.2.1.52
   chondroitin sulfate B - dermatan sulfate (IdoA2S-GalNAc4S), degradation product 1 + H2O => chondroitin sulfate B - dermatan sulfate (IdoA2S-GalNAc4S), degradation product 2 + N-acetylgalactosamine  (lysosome)
   Genes: HEXB or HEXD or HEXA
   MetaNetX MNXR101829

12. MAR07517, EC 3.1.6.13
   chondroitin sulfate B - dermatan sulfate (IdoA2S-GalNAc4S), degradation product 2 + H2O => chondroitin sulfate B - dermatan sulfate (IdoA2S-GalNAc4S), degradation product 3 + H+ + sulfate  (lysosome)
   Genes: IDS
   MetaNetX MNXR104161

13. MAR07518, EC 3.2.1.76
   chondroitin sulfate B - dermatan sulfate (IdoA2S-GalNAc4S), degradation product 3 + H2O => chondroitin sulfate A (GalNAc4S-GlcA), degradation product 3 + L-iduronic acid  (lysosome)
   Genes: IDUA
   MetaNetX MNXR100800

14. MAR07515, EC 3.2.1.35, 3.2.1.52
   chondroitin sulfate B - dermatan sulfate (IdoA2S-GalNAc4S), free chain + 2 H2O => chondroitin sulfate B - dermatan sulfate (IdoA2S-GalNAc4S), degradation product 2 + H+ + N-acetylgalactosamine + sulfate  (lysosome)
   Genes: HEXB or HYAL2 or HYAL4 or SPAM1 or HYAL1 or HEXD or HYAL3 or HEXA
   MetaNetX MNXR101850 Closed in the default model.

15. MAR07525
   chondroitin sulfate C (GalNAc6S-GlcA) proteoglycan + H2O => [protein]-L-serine + chondroitin sulfate C (GalNAc6S-GlcA), free chain  (lysosome)
   MetaNetX MNXR96923

16. MAR07526, EC 3.1.6.4, 3.2.1.18, 3.2.1.23, 3.4.16.5
   chondroitin sulfate C (GalNAc6S-GlcA), free chain + H2O => chondroitin sulfate C (GalNAc6S-GlcA), degradation product 1 + H+ + sulfate  (lysosome)
   Genes: CTSA and GALNS and GLB1 and NEU1
   MetaNetX MNXR104229

17. MAR07528, EC 3.2.1.52
   chondroitin sulfate C (GalNAc6S-GlcA), degradation product 1 + H2O => chondroitin sulfate C (GalNAc6S-GlcA), degradation product 2 + N-acetylgalactosamine  (lysosome)
   Genes: HEXB or HEXD or HEXA
   MetaNetX MNXR101830

18. MAR07529, EC 3.2.1.31
   chondroitin sulfate C (GalNAc6S-GlcA), degradation product 2 + H2O => chondroitin sulfate C (GalNAc6S-GlcA), degradation product 3 + glucuronate  (lysosome)
   Genes: KL or GUSB
   MetaNetX MNXR100159

19. MAR07530, EC 3.1.6.4, 3.2.1.18, 3.2.1.23, 3.4.16.5
   chondroitin sulfate C (GalNAc6S-GlcA), degradation product 3 + H2O => chondroitin sulfate C (GalNAc6S-GlcA), degradation product 4 + H+ + sulfate  (lysosome)
   Genes: CTSA and GALNS and GLB1 and NEU1
   MetaNetX MNXR104230

20. MAR07532, EC 3.2.1.52
   chondroitin sulfate C (GalNAc6S-GlcA), degradation product 4 + H2O => chondroitin sulfate C (GalNAc6S-GlcA), degradation product 5 + N-acetylgalactosamine  (lysosome)
   Genes: HEXB or HEXD or HEXA
   MetaNetX MNXR101831

21. MAR07533
   chondroitin sulfate C (GalNAc6S-GlcA), degradation product 5 + 4 H2O => D-xylose + 2 galactose + glucuronate + H+ + sulfate  (lysosome)
   MetaNetX MNXR101073

22. MAR07531, EC 3.2.1.52
   chondroitin sulfate C (GalNAc6S-GlcA), degradation product 3 + 2 H2O => chondroitin sulfate C (GalNAc6S-GlcA), degradation product 5 + H+ + N-acetylgalactosamine + sulfate  (lysosome)
   Genes: HEXB or HEXD or HEXA
   MetaNetX MNXR101852

23. MAR07527, EC 3.2.1.52
   chondroitin sulfate C (GalNAc6S-GlcA), free chain + 2 H2O => chondroitin sulfate C (GalNAc6S-GlcA), degradation product 2 + H+ + N-acetylgalactosamine + sulfate  (lysosome)
   Genes: HEXB or HEXD or HEXA
   MetaNetX MNXR101851

24. MAR07541
   chondroitin sulfate D (GlcNAc6S-GlcA2S) proteoglycan + H2O => [protein]-L-serine + chondroitin sulfate D (GlcNAc6S-GlcA2S), free chain  (lysosome)
   MetaNetX MNXR96924

25. MAR07542, EC 3.1.6.4, 3.2.1.18, 3.2.1.23, 3.4.16.5
   chondroitin sulfate D (GlcNAc6S-GlcA2S), free chain + H2O => chondroitin sulfate D (GlcNAc6S-GlcA2S), degradation product 1 + H+ + sulfate  (lysosome)
   Genes: CTSA and GALNS and GLB1 and NEU1
   MetaNetX MNXR104231

26. MAR07544, EC 3.2.1.52
   chondroitin sulfate D (GlcNAc6S-GlcA2S), degradation product 1 + H2O => chondroitin sulfate D (GlcNAc6S-GlcA2S), degradation product 2 + N-acetylgalactosamine  (lysosome)
   Genes: HEXB or HEXD or HEXA
   MetaNetX MNXR101832

27. MAR07545
   chondroitin sulfate D (GlcNAc6S-GlcA2S), degradation product 2 + H2O => chondroitin sulfate D (GlcNAc6S-GlcA2S), degradation product 3 + H+ + sulfate  (lysosome)
   MetaNetX MNXR104162

28. MAR07546, EC 3.2.1.31
   chondroitin sulfate D (GlcNAc6S-GlcA2S), degradation product 3 + H2O => chondroitin sulfate D (GlcNAc6S-GlcA2S), degradation product 4 + glucuronate  (lysosome)
   Genes: KL or GUSB
   MetaNetX MNXR100160

29. MAR07547, EC 3.1.6.4, 3.2.1.18, 3.2.1.23, 3.4.16.5
   chondroitin sulfate D (GlcNAc6S-GlcA2S), degradation product 4 + H2O => chondroitin sulfate D (GlcNAc6S-GlcA2S), degradation product 5 + H+ + sulfate  (lysosome)
   Genes: CTSA and GALNS and GLB1 and NEU1
   MetaNetX MNXR104232

30. MAR07549, EC 3.2.1.52
   chondroitin sulfate D (GlcNAc6S-GlcA2S), degradation product 5 + H2O => chondroitin sulfate D (GlcNAc6S-GlcA2S), degradation product 6 + N-acetylgalactosamine  (lysosome)
   Genes: HEXB or HEXD or HEXA
   MetaNetX MNXR101833

31. MAR07550
   chondroitin sulfate D (GlcNAc6S-GlcA2S), degradation product 6 + H2O => chondroitin sulfate C (GalNAc6S-GlcA), degradation product 5 + H+ + sulfate  (lysosome)
   MetaNetX MNXR104163

32. MAR07548, EC 3.2.1.52
   chondroitin sulfate D (GlcNAc6S-GlcA2S), degradation product 4 + 2 H2O => chondroitin sulfate D (GlcNAc6S-GlcA2S), degradation product 6 + H+ + N-acetylgalactosamine + sulfate  (lysosome)
   Genes: HEXB or HEXD or HEXA
   MetaNetX MNXR101854

33. MAR07543, EC 3.2.1.52
   chondroitin sulfate D (GlcNAc6S-GlcA2S), free chain + 2 H2O => chondroitin sulfate D (GlcNAc6S-GlcA2S), degradation product 2 + H+ + N-acetylgalactosamine + sulfate  (lysosome)
   Genes: HEXB or HEXD or HEXA
   MetaNetX MNXR101853

34. MAR07557
   chondroitin sulfate E (GalNAc4,6diS-GlcA) proteoglycan + H2O => [protein]-L-serine + chondroitin sulfate E (GalNAc4,6diS-GlcA), free chain  (lysosome)
   MetaNetX MNXR96925

35. MAR07558, EC 3.1.6.12
   chondroitin sulfate E (GalNAc4,6diS-GlcA), free chain + H2O => chondroitin sulfate E (GalNAc4,6diS-GlcA), degradation product 1 + H+ + sulfate  (lysosome)
   Genes: ARSB
   MetaNetX MNXR104182

36. MAR07560, EC 3.1.6.4, 3.2.1.18, 3.2.1.23, 3.4.16.5
   chondroitin sulfate E (GalNAc4,6diS-GlcA), degradation product 1 + H2O => chondroitin sulfate E (GalNAc4,6diS-GlcA), degradation product 2 + H+ + sulfate  (lysosome)
   Genes: CTSA and GALNS and GLB1 and NEU1
   MetaNetX MNXR104233

37. MAR07561, EC 3.2.1.52
   chondroitin sulfate E (GalNAc4,6diS-GlcA), degradation product 2 + H2O => chondroitin sulfate E (GalNAc4,6diS-GlcA), degradation product 3 + N-acetylgalactosamine  (lysosome)
   Genes: HEXB or HEXD or HEXA
   MetaNetX MNXR101834

38. MAR07562, EC 3.2.1.31
   chondroitin sulfate E (GalNAc4,6diS-GlcA), degradation product 3 + H2O => chondroitin sulfate E (GalNAc4,6diS-GlcA), degradation product 4 + glucuronate  (lysosome)
   Genes: KL or GUSB
   MetaNetX MNXR100161

39. MAR07563, EC 3.2.1.52
   chondroitin sulfate E (GalNAc4,6diS-GlcA), degradation product 4 + 3 H2O => chondroitin sulfate E (GalNAc4,6diS-GlcA), degradation product 7 + 2 H+ + N-acetylgalactosamine + 2 sulfate  (lysosome)
   Genes: HEXB or HEXD or HEXA
   MetaNetX MNXR101856

40. MAR07567
   chondroitin sulfate E (GalNAc4,6diS-GlcA), degradation product 7 + 5 H2O => D-xylose + 2 galactose + glucuronate + 2 H+ + 2 sulfate  (lysosome)
   MetaNetX MNXR101074

41. MAR07564, EC 3.1.6.12
   chondroitin sulfate E (GalNAc4,6diS-GlcA), degradation product 4 + H2O => chondroitin sulfate E (GalNAc4,6diS-GlcA), degradation product 5 + H+ + sulfate  (lysosome)
   Genes: ARSB
   MetaNetX MNXR104183

42. MAR07565, EC 3.4.16.5, 3.2.1.35, 3.1.6.4, 3.2.1.23
   chondroitin sulfate E (GalNAc4,6diS-GlcA), degradation product 5 + H2O => chondroitin sulfate E (GalNAc4,6diS-GlcA), degradation product 6 + H+ + sulfate  (lysosome)
   Genes: CTSA or HYAL2 or HYAL4 or SPAM1 or HYAL1 or GALNS or GLB1 or HYAL3
   MetaNetX MNXR104234

43. MAR07566, EC 3.2.1.52
   chondroitin sulfate E (GalNAc4,6diS-GlcA), degradation product 6 + H2O => chondroitin sulfate E (GalNAc4,6diS-GlcA), degradation product 7 + N-acetylgalactosamine  (lysosome)
   Genes: HEXB or HEXD or HEXA
   MetaNetX MNXR101835

44. MAR07559, EC 3.2.1.35, 3.2.1.52
   chondroitin sulfate E (GalNAc4,6diS-GlcA), free chain + 3 H2O => chondroitin sulfate E (GalNAc4,6diS-GlcA), degradation product 3 + 2 H+ + N-acetylgalactosamine + 2 sulfate  (lysosome)
   Genes: HEXB or HYAL2 or HYAL4 or SPAM1 or HYAL1 or HEXD or HYAL3 or HEXA
   MetaNetX MNXR101855

Genes: ARSB, HEXB, HYAL2, HYAL4, SPAM1, HYAL1, HEXD, HYAL3, HEXA, KL, GUSB, IDS, IDUA, CTSA, GALNS, GLB1, NEU1